173.210 (emmamglass/PATHGENN): Nicotinate and nicotinamide metabolism
Organism: Leptospira interrogans
14 reactions and 19 genes.
The model file names no subsystems; reactions are grouped by the subsystem or pathway that their identifiers have in BiGG, VMH, KEGG or MetaCyc, so a group may be only a fragment of its pathway.
Identifiers like gps:C427_0863 are KEGG genes, often of other species, which seem to stand in for this genome's matching genes.

1. NAD diphosphatase (rxn38181_c), EC 3.6.1.22, 3.6.1.9
   H2O + NAD -> AMP + 2 H+ + Nicotinamide ribonucleotide  (cytosol)
   Genes: gps:C427_0863 or rme:Rmet_0810

2. Atp:Nicotinamide-Nucleotide Adenylyltransferase, Nucleus (rxn35311_c), EC 2.7.7.1, 2.7.7.18
   Nicotinamide ribonucleotide + ATP <-> NAD + PPi  (cytosol)
   Genes: vbc:C5Q97_19795 or clt:CM240_1495 or lil:LA_0855

3. Nicotinamide ribonucleotide phosphohydrolase (rxn30860_c), EC 3.1.3.5
   H2O + Nicotinamide ribonucleotide <-> N-Ribosylnicotinamide + Phosphate  (cytosol)
   Genes: lil:LA_3874 or pib:BBD41_29180

4. Nicotinamide-D-ribonucleotide amidohydrolase (rxn01669_c), EC 3.5.1.42
   H2O + Nicotinamide ribonucleotide <-> NH3 + Nicotinate ribonucleotide  (cytosol)
   Genes: lis:LIL_12233

5. Nicotinate Phosphoribosyltransferase (rxn31946_c), EC 2.4.2.11
   Nicotinate ribonucleotide + PPi <-> Niacin + PRPP  (cytosol)
   Genes: aaxa:NCTC10138_01451

6. nicotinate:cytochrome 6-oxidoreductase (hydroxylating) (rxn16315_c), EC 1.17.2.1
   2 Ferricytochrome + H2O + Niacin <-> 2 Ferrocytochrome + 6-Hydroxynicotinate + 2 H+  (cytosol)
   Genes: pts:CUJ90_21645

7. Atp:Nicotinamide-Nucleotide Adenylyltransferase, Nucleus (rxn35310_c), EC 2.7.7.1, 2.7.7.18
   ATP + Nicotinate ribonucleotide -> Deamido-NAD + PPi  (cytosol)
   Genes: vbc:C5Q97_19795 or clt:CM240_1495 or lil:LA_0855

8. Nad(+) Synthase (Glutamine-Hydrolysing) (rxn33083_c), EC 6.3.5.1
   H2O + ATP + L-Glutamine + Deamido-NAD -> NAD + PPi + AMP + L-Glutamate + 2 H+  (cytosol)
   Genes: lis:LIL_12556

9. Deamino-NAD+ nucleotidohydrolase (rxn02154_c), EC 3.6.1.22, 3.6.1.9
   H2O + Deamido-NAD <-> AMP + 2 H+ + Nicotinate ribonucleotide  (cytosol)
   Genes: gps:C427_0863 or rme:Rmet_0810

10. Nicotinate D-ribonucleotide phosphohydrolase (rxn02400_c), EC 3.1.3.5
   H2O + Nicotinate ribonucleotide -> Nicotinate D-ribonucleoside + Phosphate  (cytosol)
   Genes: lil:LA_3874 or pib:BBD41_29180

11. Rxnbwi-19.X (rxn38696_c), EC 2.7.1.23
   ATP + NAD <-> NADP + ADP + H+  (cytosol)
   Genes: afs:AFR_33235 or pcay:FRD00_27810

12. Nad(P)(+) Transhydrogenase (B-Specific) (rxn32580_c), EC 1.6.1.1, 1.6.1.2, 1.6.1.3
   NAD + NADPH <-> NADH + NADP  (cytosol)
   Genes: lil:LA_0335 or lil:LA_0052 or lil:LA_0334

13. L-Aspartate Oxidase (rxn20003_c), EC 1.4.3.16
   O2 + L-Aspartate -> H2O2 + Iminoaspartate  (cytosol)
   Genes: lil:LA_1511

14. Quinolinate Synthase (rxn20661_c), EC 2.5.1.72
   Iminoaspartate + Glycerone-phosphate -> Quinolinate + 2 H2O + Phosphate + H+  (cytosol)
   Genes: lil:LA_0618 or saga:M5M_19155

Genes: lil:LA_0618, saga:M5M_19155, aaxa:NCTC10138_01451, vbc:C5Q97_19795, clt:CM240_1495, lil:LA_0855, lil:LA_3874, pib:BBD41_29180, lis:LIL_12556, gps:C427_0863, rme:Rmet_0810, afs:AFR_33235, pcay:FRD00_27810, lil:LA_0335, lil:LA_0052, lil:LA_0334, pts:CUJ90_21645, lil:LA_1511, lis:LIL_12233